# One carbon pool by folate - Lactobacillus delbrueckii subsp. bulgaricus 2038
KEGG pathway ldl00670
Organism: Lactobacillus delbrueckii subsp. bulgaricus 2038 (Prokaryotes > Bacteria > Bacilli > Lactobacillus)
Projected from a reference pathway through KEGG orthologs, so not all of it need apply to this organism.
Class: Metabolism > Metabolism of cofactors and vitamins

C1-unit interconversion, prokaryotes (module M00140, partly present):
(1) Tetrahydrofolate <=> 5,10-Methylenetetrahydrofolate. Reaction R00945. No gene is listed for this step.
(2) 5,10-Methylenetetrahydrofolate <=> 5,10-Methenyltetrahydrofolate. 5,10-Methylenetetrahydrofolate + NADP+ <=> 5,10-Methenyltetrahydrofolate + NADPH (R01220, EC 1.5.1.5). Catalysed by methylenetetrahydrofolate dehydrogenase (NADP+) / methenyltetrahydrofolate cyclohydrolase: LBU_1221.
(3) 5,10-Methenyltetrahydrofolate <=> 10-Formyltetrahydrofolate. 5,10-Methenyltetrahydrofolate + H2O <=> 10-Formyltetrahydrofolate + H+ (R01655, EC 3.5.4.9). Catalysed by methylenetetrahydrofolate dehydrogenase (NADP+) / methenyltetrahydrofolate cyclohydrolase: LBU_1221.
(4) 10-Formyltetrahydrofolate <=> Tetrahydrofolate. Tetrahydrofolate + Formate + ATP <=> ADP + Orthophosphate + 10-Formyltetrahydrofolate (R00943, EC 6.3.4.3). Catalysed by formate--tetrahydrofolate ligase: LBU_0869.

Further reactions:
  L-Methionine => S-Adenosyl-L-methionine. Orthophosphate + Diphosphate + S-Adenosyl-L-methionine <=> ATP + L-Methionine + H2O (R00177, EC 2.5.1.6). Catalysed by S-adenosylmethionine synthetase: LBU_1348.
  5,10-Methylenetetrahydrofolate <=> Dihydrofolate. dUMP + 5,10-Methylenetetrahydrofolate <=> Dihydrofolate + dTMP (R02101, EC 2.1.1.45). Catalysed by thymidylate synthase: LBU_0679.
  Dihydrofolate <=> Tetrahydrofolate. Tetrahydrofolate + NAD+ <=> Dihydrofolate + NADH + H+ (R00936, EC 1.5.1.3). Catalysed by dihydrofolate reductase: LBU_0680.
  Dihydrofolate <=> Tetrahydrofolate. Tetrahydrofolate + NADP+ <=> Dihydrofolate + NADPH + H+ (R00939, EC 1.5.1.3). Catalysed by dihydrofolate reductase: LBU_0680.
  5,10-Methylenetetrahydrofolate => 5-Methyltetrahydrofolate. 5-Methyltetrahydrofolate + NAD+ <=> 5,10-Methylenetetrahydrofolate + NADH + H+ (R07168, EC 1.5.1.54). Catalysed by methylenetetrahydrofolate reductase (NADH): LBU_1131.
  Folinic acid => 5,10-Methenyltetrahydrofolate. ATP + Folinic acid + H+ <=> ADP + Orthophosphate + 5,10-Methenyltetrahydrofolate (R02301, EC 6.3.3.2). Catalysed by 5-formyltetrahydrofolate cyclo-ligase: LBU_1268.
  5,10-Methenyltetrahydrofolate => Tetrahydrofolate. 5'-Phosphoribosylglycinamide + 5,10-Methenyltetrahydrofolate + H2O <=> 5'-Phosphoribosyl-N-formylglycinamide + Tetrahydrofolate (R04326, EC 2.1.2.2). Catalysed by phosphoribosylglycinamide formyltransferase 1: LBU_1234.
  10-Formyltetrahydrofolate <=> Tetrahydrofolate. 10-Formyltetrahydrofolate + 5'-Phosphoribosylglycinamide <=> Tetrahydrofolate + 5'-Phosphoribosyl-N-formylglycinamide (R04325, EC 2.1.2.2). Catalysed by phosphoribosylglycinamide formyltransferase 1: LBU_1234.
  10-Formyltetrahydrofolate <=> Tetrahydrofolate. 10-Formyltetrahydrofolate + 1-(5'-Phosphoribosyl)-5-amino-4-imidazolecarboxamide <=> Tetrahydrofolate + 1-(5'-Phosphoribosyl)-5-formamido-4-imidazolecarboxamide (R04560, EC 2.1.2.3). Catalysed by phosphoribosylaminoimidazolecarboxamide formyltransferase / IMP cyclohydrolase: LBU_1233.
  L-Homocysteine => L-Methionine. S-Methyl-L-methionine + L-Homocysteine <=> 2 L-Methionine (R11063, EC 2.1.1.10). Catalysed by homocysteine S-methyltransferase: LBU_0208, LBU_0247.
  Folate => Tetrahydrofolate. Tetrahydrofolate + 2 NAD+ <=> Folate + 2 NADH + 2 H+ (R00937, EC 1.5.1.3). Catalysed by dihydrofolate reductase: LBU_0680.
  Folate => Tetrahydrofolate. Tetrahydrofolate + 2 NADP+ <=> Folate + 2 NADPH + 2 H+ (R00940, EC 1.5.1.3). Catalysed by dihydrofolate reductase: LBU_0680.
  Folate <=> Dihydrofolate. Dihydrofolate + NAD+ <=> Folate + NADH + H+ (R02235, EC 1.5.1.3). Catalysed by dihydrofolate reductase: LBU_0680.
  Folate <=> Dihydrofolate. Dihydrofolate + NADP+ <=> Folate + NADPH + H+ (R02236, EC 1.5.1.3). Catalysed by dihydrofolate reductase: LBU_0680.
